Pathway: Metabolic pathways - Bacillus anthracis Ames Ancestor (part 1 of 8)
KEGG pathway bar01100
Organism: Bacillus anthracis Ames Ancestor (Prokaryotes > Bacteria > Bacilli > Bacillus)
Genes are placed on KEGG's reference pathway by orthology. The organism may not use every step.
Class: Pathway map

Fatty acid biosynthesis, elongation (module M00083, complete in this genome):
1) Acetyl-[acyl-carrier protein] + Malonyl-[acyl-carrier protein] <=> Acetoacetyl-[acp]. Acetyl-[acyl-carrier protein] + Malonyl-[acyl-carrier protein] <=> Acetoacetyl-[acp] + CO2 + Acyl-carrier protein (R04355, EC 2.3.1.179). Catalysed by 3-oxoacyl-[acyl-carrier-protein] synthase II: fabF (GBAA_1185).
2) Acetoacetyl-[acp] <=> (3R)-3-Hydroxybutanoyl-[acyl-carrier protein]. (3R)-3-Hydroxybutanoyl-[acyl-carrier protein] + NADP+ <=> Acetoacetyl-[acp] + NADPH + H+ (R04533, EC 1.1.1.100). Catalysed by 3-oxoacyl-[acyl-carrier protein] reductase: GBAA_1847, GBAA_3204, GBAA_3385, GBAA_3440, GBAA_3610, GBAA_3921, fabG (GBAA_3989), GBAA_4874.
3) (3R)-3-Hydroxybutanoyl-[acyl-carrier protein] <=> But-2-enoyl-[acyl-carrier protein]. (3R)-3-Hydroxybutanoyl-[acyl-carrier protein] <=> But-2-enoyl-[acyl-carrier protein] + H2O (R04428, EC 4.2.1.59). Catalysed by 3-hydroxyacyl-[acyl-carrier-protein] dehydratase: GBAA_2900, fabZ (GBAA_5508).
4) But-2-enoyl-[acyl-carrier protein] <=> Butyryl-[acp]. Butyryl-[acp] + NAD+ <=> But-2-enoyl-[acyl-carrier protein] + NADH + H+ (R04429, EC 1.3.1.9). Catalysed by enoyl-[acyl-carrier protein] reductase I: fabI (GBAA_1232). Alternatively: Butyryl-[acp] + NADP+ <=> But-2-enoyl-[acyl-carrier protein] + NADPH + H+ (R04430, EC 1.3.1.10). Catalysed by enoyl-[acyl-carrier protein] reductase I: fabI.
5) Butyryl-[acp] + Malonyl-[acyl-carrier protein] <=> 3-Oxohexanoyl-[acp]. Butyryl-[acp] + Malonyl-[acyl-carrier protein] <=> 3-Oxohexanoyl-[acp] + CO2 + Acyl-carrier protein (R04952, EC 2.3.1.179). Catalysed by 3-oxoacyl-[acyl-carrier-protein] synthase II: fabF.
6) 3-Oxohexanoyl-[acp] <=> (3R)-3-Hydroxyhexanoyl-[acyl-carrier protein]. (3R)-3-Hydroxyhexanoyl-[acyl-carrier protein] + NADP+ <=> 3-Oxohexanoyl-[acp] + NADPH + H+ (R04953, EC 1.1.1.100). Catalysed by 3-oxoacyl-[acyl-carrier protein] reductase: GBAA_1847, GBAA_3204, GBAA_3385, GBAA_3440, GBAA_3610, GBAA_3921, fabG, GBAA_4874.
7) (3R)-3-Hydroxyhexanoyl-[acyl-carrier protein] <=> trans-Hex-2-enoyl-[acp]. (3R)-3-Hydroxyhexanoyl-[acyl-carrier protein] <=> trans-Hex-2-enoyl-[acp] + H2O (R04954, EC 4.2.1.59). Catalysed by 3-hydroxyacyl-[acyl-carrier-protein] dehydratase: GBAA_2900, fabZ.
8) trans-Hex-2-enoyl-[acp] <=> Hexanoyl-[acp]. Hexanoyl-[acp] + NAD+ <=> trans-Hex-2-enoyl-[acp] + NADH + H+ (R04955, EC 1.3.1.9). Catalysed by enoyl-[acyl-carrier protein] reductase I: fabI. Alternatively: Hexanoyl-[acp] + NADP+ <=> trans-Hex-2-enoyl-[acp] + NADPH + H+ (R04956, EC 1.3.1.10). Catalysed by enoyl-[acyl-carrier protein] reductase I: fabI.
9) Hexanoyl-[acp] + Malonyl-[acyl-carrier protein] <=> 3-Oxooctanoyl-[acp]. Hexanoyl-[acp] + Malonyl-[acyl-carrier protein] <=> 3-Oxooctanoyl-[acp] + CO2 + Acyl-carrier protein (R04957, EC 2.3.1.179). Catalysed by 3-oxoacyl-[acyl-carrier-protein] synthase II: fabF.
10) 3-Oxooctanoyl-[acp] <=> (3R)-3-Hydroxyoctanoyl-[acyl-carrier protein]. (3R)-3-Hydroxyoctanoyl-[acyl-carrier protein] + NADP+ <=> 3-Oxooctanoyl-[acp] + NADPH + H+ (R04536, EC 1.1.1.100). Catalysed by 3-oxoacyl-[acyl-carrier protein] reductase: GBAA_1847, GBAA_3204, GBAA_3385, GBAA_3440, GBAA_3610, GBAA_3921, fabG, GBAA_4874.
11) (3R)-3-Hydroxyoctanoyl-[acyl-carrier protein] <=> trans-Oct-2-enoyl-[acp]. (3R)-3-Hydroxyoctanoyl-[acyl-carrier protein] <=> trans-Oct-2-enoyl-[acp] + H2O (R04537, EC 4.2.1.59). Catalysed by 3-hydroxyacyl-[acyl-carrier-protein] dehydratase: GBAA_2900, fabZ.
12) trans-Oct-2-enoyl-[acp] <=> Octanoyl-[acp]. Octanoyl-[acp] + NAD+ <=> trans-Oct-2-enoyl-[acp] + NADH + H+ (R04958, EC 1.3.1.9). Catalysed by enoyl-[acyl-carrier protein] reductase I: fabI. Alternatively: Octanoyl-[acp] + NADP+ <=> trans-Oct-2-enoyl-[acp] + NADPH + H+ (R04959, EC 1.3.1.10). Catalysed by enoyl-[acyl-carrier protein] reductase I: fabI.
13) Octanoyl-[acp] + Malonyl-[acyl-carrier protein] <=> 3-Oxodecanoyl-[acp]. Octanoyl-[acp] + Malonyl-[acyl-carrier protein] <=> 3-Oxodecanoyl-[acp] + CO2 + Acyl-carrier protein (R04960, EC 2.3.1.179). Catalysed by 3-oxoacyl-[acyl-carrier-protein] synthase II: fabF.
14) 3-Oxodecanoyl-[acp] <=> (3R)-3-Hydroxydecanoyl-[acyl-carrier protein]. (3R)-3-Hydroxydecanoyl-[acyl-carrier protein] + NADP+ <=> 3-Oxodecanoyl-[acp] + NADPH (R04534, EC 1.1.1.100). Catalysed by 3-oxoacyl-[acyl-carrier protein] reductase: GBAA_1847, GBAA_3204, GBAA_3385, GBAA_3440, GBAA_3610, GBAA_3921, fabG, GBAA_4874.
15) (3R)-3-Hydroxydecanoyl-[acyl-carrier protein] <=> trans-Dec-2-enoyl-[acp]. (3R)-3-Hydroxydecanoyl-[acyl-carrier protein] <=> trans-Dec-2-enoyl-[acp] + H2O (R04535, EC 4.2.1.59). Catalysed by 3-hydroxyacyl-[acyl-carrier-protein] dehydratase: GBAA_2900, fabZ.
16) trans-Dec-2-enoyl-[acp] <=> Decanoyl-[acp]. Decanoyl-[acp] + NAD+ <=> trans-Dec-2-enoyl-[acp] + NADH + H+ (R04961, EC 1.3.1.9). Catalysed by enoyl-[acyl-carrier protein] reductase I: fabI. Alternatively: Decanoyl-[acp] + NADP+ <=> trans-Dec-2-enoyl-[acp] + NADPH + H+ (R04962, EC 1.3.1.10). Catalysed by enoyl-[acyl-carrier protein] reductase I: fabI.
17) Decanoyl-[acp] + Malonyl-[acyl-carrier protein] <=> 3-Oxododecanoyl-[acp]. Decanoyl-[acp] + Malonyl-[acyl-carrier protein] <=> 3-Oxododecanoyl-[acp] + CO2 + Acyl-carrier protein (R04963, EC 2.3.1.179). Catalysed by 3-oxoacyl-[acyl-carrier-protein] synthase II: fabF.
18) 3-Oxododecanoyl-[acp] <=> (3R)-3-Hydroxydodecanoyl-[acyl-carrier protein]. (3R)-3-Hydroxydodecanoyl-[acyl-carrier protein] + NADP+ <=> 3-Oxododecanoyl-[acp] + NADPH + H+ (R04964, EC 1.1.1.100). Catalysed by 3-oxoacyl-[acyl-carrier protein] reductase: GBAA_1847, GBAA_3204, GBAA_3385, GBAA_3440, GBAA_3610, GBAA_3921, fabG, GBAA_4874.
19) (3R)-3-Hydroxydodecanoyl-[acyl-carrier protein] <=> trans-Dodec-2-enoyl-[acp]. (3R)-3-Hydroxydodecanoyl-[acyl-carrier protein] <=> trans-Dodec-2-enoyl-[acp] + H2O (R04965, EC 4.2.1.59). Catalysed by 3-hydroxyacyl-[acyl-carrier-protein] dehydratase: GBAA_2900, fabZ.
20) trans-Dodec-2-enoyl-[acp] <=> Dodecanoyl-[acyl-carrier protein]. Dodecanoyl-[acyl-carrier protein] + NAD+ <=> trans-Dodec-2-enoyl-[acp] + NADH + H+ (R04724, EC 1.3.1.9). Catalysed by enoyl-[acyl-carrier protein] reductase I: fabI. Alternatively: Dodecanoyl-[acyl-carrier protein] + NADP+ <=> trans-Dodec-2-enoyl-[acp] + NADPH + H+ (R04725, EC 1.3.1.10). Catalysed by enoyl-[acyl-carrier protein] reductase I: fabI.
21) Dodecanoyl-[acyl-carrier protein] + Malonyl-[acyl-carrier protein] <=> 3-Oxotetradecanoyl-[acp]. Dodecanoyl-[acyl-carrier protein] + Malonyl-[acyl-carrier protein] <=> 3-Oxotetradecanoyl-[acp] + CO2 + Acyl-carrier protein (R04726, EC 2.3.1.179). Catalysed by 3-oxoacyl-[acyl-carrier-protein] synthase II: fabF.
22) 3-Oxotetradecanoyl-[acp] <=> (3R)-3-Hydroxytetradecanoyl-[acyl-carrier protein]. (3R)-3-Hydroxytetradecanoyl-[acyl-carrier protein] + NADP+ <=> 3-Oxotetradecanoyl-[acp] + NADPH + H+ (R04566, EC 1.1.1.100). Catalysed by 3-oxoacyl-[acyl-carrier protein] reductase: GBAA_1847, GBAA_3204, GBAA_3385, GBAA_3440, GBAA_3610, GBAA_3921, fabG, GBAA_4874.
23) (3R)-3-Hydroxytetradecanoyl-[acyl-carrier protein] <=> trans-Tetradec-2-enoyl-[acp]. (3R)-3-Hydroxytetradecanoyl-[acyl-carrier protein] <=> trans-Tetradec-2-enoyl-[acp] + H2O (R04568, EC 4.2.1.59). Catalysed by 3-hydroxyacyl-[acyl-carrier-protein] dehydratase: GBAA_2900, fabZ.
24) trans-Tetradec-2-enoyl-[acp] <=> Tetradecanoyl-[acp]. Tetradecanoyl-[acp] + NAD+ <=> trans-Tetradec-2-enoyl-[acp] + NADH + H+ (R04966, EC 1.3.1.9). Catalysed by enoyl-[acyl-carrier protein] reductase I: fabI. Alternatively: Tetradecanoyl-[acp] + NADP+ <=> trans-Tetradec-2-enoyl-[acp] + NADPH + H+ (R04967, EC 1.3.1.10). Catalysed by enoyl-[acyl-carrier protein] reductase I: fabI.
25) Tetradecanoyl-[acp] + Malonyl-[acyl-carrier protein] <=> 3-Oxohexadecanoyl-[acp]. Tetradecanoyl-[acp] + Malonyl-[acyl-carrier protein] <=> 3-Oxohexadecanoyl-[acp] + CO2 + Acyl-carrier protein (R04968, EC 2.3.1.179). Catalysed by 3-oxoacyl-[acyl-carrier-protein] synthase II: fabF.
26) 3-Oxohexadecanoyl-[acp] <=> (3R)-3-Hydroxypalmitoyl-[acyl-carrier protein]. (3R)-3-Hydroxypalmitoyl-[acyl-carrier protein] + NADP+ <=> 3-Oxohexadecanoyl-[acp] + NADPH + H+ (R04543, EC 1.1.1.100). Catalysed by 3-oxoacyl-[acyl-carrier protein] reductase: GBAA_1847, GBAA_3204, GBAA_3385, GBAA_3440, GBAA_3610, GBAA_3921, fabG, GBAA_4874.
27) (3R)-3-Hydroxypalmitoyl-[acyl-carrier protein] <=> trans-Hexadec-2-enoyl-[acp]. (3R)-3-Hydroxypalmitoyl-[acyl-carrier protein] <=> trans-Hexadec-2-enoyl-[acp] + H2O (R04544, EC 4.2.1.59). Catalysed by 3-hydroxyacyl-[acyl-carrier-protein] dehydratase: GBAA_2900, fabZ.
28) trans-Hexadec-2-enoyl-[acp] <=> Hexadecanoyl-[acp]. Hexadecanoyl-[acp] + NAD+ <=> trans-Hexadec-2-enoyl-[acp] + NADH + H+ (R04969, EC 1.3.1.9). Catalysed by enoyl-[acyl-carrier protein] reductase I: fabI. Alternatively: Hexadecanoyl-[acp] + NADP+ <=> trans-Hexadec-2-enoyl-[acp] + NADPH + H+ (R04970, EC 1.3.1.10). Catalysed by enoyl-[acyl-carrier protein] reductase I: fabI.

Citrate cycle (TCA cycle, Krebs cycle) (module M00009, complete in this genome):
1) Acetyl-CoA + Oxaloacetate <=> Citrate. Citrate + CoA <=> Acetyl-CoA + H2O + Oxaloacetate (R00351, EC 2.3.3.1, 2.3.3.5). Catalysed by citrate synthase: mmgD (GBAA_2348), citZ (GBAA_4839).
2) Citrate <=> Isocitrate. Citrate <=> cis-Aconitate + H2O (R01325, EC 4.2.1.3). Catalysed by aconitate hydratase: acnA (GBAA_3677). Then: Isocitrate <=> cis-Aconitate + H2O (R01900, EC 4.2.1.3). Catalysed by aconitate hydratase: acnA. Alternatively: Citrate <=> Isocitrate (R01324, EC 4.2.1.3). Catalysed by aconitate hydratase: acnA.
3) Isocitrate <=> 2-Oxoglutarate. Isocitrate + NADP+ <=> Oxalosuccinate + NADPH + H+ (R01899, EC 1.1.1.42). Catalysed by isocitrate dehydrogenase: citC (GBAA_4838). Then: Oxalosuccinate <=> 2-Oxoglutarate + CO2 (R00268, EC 1.1.1.42). Catalysed by isocitrate dehydrogenase: citC. Alternatively: Isocitrate + NADP+ <=> 2-Oxoglutarate + CO2 + NADPH + H+ (R00267, EC 1.1.1.42). Catalysed by isocitrate dehydrogenase: citC.
4) 2-Oxoglutarate + Enzyme N6-(lipoyl)lysine => [Dihydrolipoyllysine-residue succinyltransferase] S-succinyldihydrolipoyllysine. 2-Oxoglutarate + Thiamin diphosphate <=> 3-Carboxy-1-hydroxypropyl-ThPP + CO2 (R00621, EC 1.2.4.2). Catalysed by 2-oxoglutarate dehydrogenase E1 component: odhA (GBAA_1270). Then: 3-Carboxy-1-hydroxypropyl-ThPP + Enzyme N6-(lipoyl)lysine <=> [Dihydrolipoyllysine-residue succinyltransferase] S-succinyldihydrolipoyllysine + Thiamin diphosphate (R03316, EC 1.2.4.2). Catalysed by 2-oxoglutarate dehydrogenase E1 component: odhA. Alternatively: 2-Oxoglutarate + Enzyme N6-(lipoyl)lysine <=> [Dihydrolipoyllysine-residue succinyltransferase] S-succinyldihydrolipoyllysine + CO2 (R01700, EC 1.2.4.2). Catalysed by 2-oxoglutarate dehydrogenase E1 component: odhA.
5) [Dihydrolipoyllysine-residue succinyltransferase] S-succinyldihydrolipoyllysine => Succinyl-CoA + Enzyme N6-(dihydrolipoyl)lysine. Succinyl-CoA + Enzyme N6-(dihydrolipoyl)lysine <=> CoA + [Dihydrolipoyllysine-residue succinyltransferase] S-succinyldihydrolipoyllysine (R02570, EC 2.3.1.61). Catalysed by 2-oxoglutarate dehydrogenase E2 component (dihydrolipoamide succinyltransferase): odhB (GBAA_1269).
6) Enzyme N6-(dihydrolipoyl)lysine <=> Enzyme N6-(lipoyl)lysine. Enzyme N6-(dihydrolipoyl)lysine + NAD+ <=> Enzyme N6-(lipoyl)lysine + NADH + H+ (R07618, EC 1.8.1.4). Catalysed by dihydrolipoyl dehydrogenase: acoL (GBAA_2773), pdhD (GBAA_4181), bfmbC (GBAA_4385).
* Alternative to steps 4-5: 2-Oxoglutarate <=> Succinyl-CoA. 2 Reduced ferredoxin + Succinyl-CoA + CO2 + 2 H+ <=> 2 Oxidized ferredoxin + 2-Oxoglutarate + CoA (R01197, EC 1.2.7.11, 1.2.7.3). Catalysed by 2-oxoglutarate/2-oxoacid ferredoxin oxidoreductase subunit alpha: GBAA_3910; 2-oxoglutarate/2-oxoacid ferredoxin oxidoreductase subunit beta: GBAA_3909.
7) Succinyl-CoA <=> Succinate. ATP + Succinate + CoA <=> ADP + Orthophosphate + Succinyl-CoA (R00405, EC 6.2.1.5). Catalysed by succinyl-CoA synthetase alpha subunit: sucD (GBAA_3973); succinyl-CoA synthetase beta subunit: sucC (GBAA_3974). Alternatively: Succinyl-CoA + Acetate <=> Acetyl-CoA + Succinate (R10343, EC 2.8.3.18). Catalysed by succinyl-CoA:acetate CoA-transferase: GBAA_1862.
8) Succinate <=> Fumarate. Quinone + Succinate <=> Hydroquinone + Fumarate (R02164, EC 1.3.5.1). Catalysed by succinate dehydrogenase flavoprotein subunit: sdhA (GBAA_4754); succinate dehydrogenase iron-sulfur subunit: sdhB (GBAA_4753); succinate dehydrogenase cytochrome b subunit: sdhC (GBAA_4755).
9) Fumarate <=> (S)-Malate. (S)-Malate <=> Fumarate + H2O (R01082, EC 4.2.1.2). Catalysed by fumarate hydratase, class I: fumA (GBAA_0423); fumarate hydratase, class II: fumC (GBAA_1767).
10) (S)-Malate <=> Oxaloacetate. (S)-Malate + NAD+ <=> Oxaloacetate + NADH + H+ (R00342, EC 1.1.1.37). Catalysed by malate dehydrogenase: mdh (GBAA_4837). Alternatively: (S)-Malate + Quinone <=> Oxaloacetate + Hydroquinone (R00361, EC 1.1.5.4). Catalysed by malate dehydrogenase (quinone): mqo (GBAA_2974).

Tetrahydrofolate biosynthesis, GTP => THF (module M00126, complete in this genome):
1) GTP <=> Formamidopyrimidine nucleoside triphosphate. GTP + H2O <=> Formamidopyrimidine nucleoside triphosphate (R00428, EC 3.5.4.16). Catalysed by GTP cyclohydrolase IA: mtrA (GBAA_1532).
2) Formamidopyrimidine nucleoside triphosphate <=> 2,5-Diaminopyrimidine nucleoside triphosphate. Formamidopyrimidine nucleoside triphosphate + H2O <=> 2,5-Diaminopyrimidine nucleoside triphosphate + Formate (R05046, EC 3.5.4.16). Catalysed by GTP cyclohydrolase IA: mtrA.
3) 2,5-Diaminopyrimidine nucleoside triphosphate <=> 2,5-Diamino-6-(5'-triphosphoryl-3',4'-trihydroxy-2'-oxopentyl)-amino-4-oxopyrimidine (R05048, EC 3.5.4.16). Catalysed by GTP cyclohydrolase IA: mtrA.
4) 2,5-Diamino-6-(5'-triphosphoryl-3',4'-trihydroxy-2'-oxopentyl)-amino-4-oxopyrimidine <=> 7,8-Dihydroneopterin 3'-triphosphate. 7,8-Dihydroneopterin 3'-triphosphate + H2O <=> 2,5-Diamino-6-(5'-triphosphoryl-3',4'-trihydroxy-2'-oxopentyl)-amino-4-oxopyrimidine (R04639, EC 3.5.4.16). Catalysed by GTP cyclohydrolase IA: mtrA.
5) 7,8-Dihydroneopterin 3'-triphosphate <=> Dihydroneopterin phosphate. 7,8-Dihydroneopterin 3'-triphosphate + H2O <=> Dihydroneopterin phosphate + Diphosphate (R04638, EC 3.6.1.67). Catalysed by dihydroneopterin triphosphate diphosphatase: GBAA_2713.
6) Dihydroneopterin phosphate <=> 7,8-Dihydroneopterin. Reaction R04621. No gene is listed for this step.
* Alternative to steps 5-6: 7,8-Dihydroneopterin 3'-triphosphate <=> 7,8-Dihydroneopterin. 7,8-Dihydroneopterin 3'-triphosphate + 3 H2O <=> 7,8-Dihydroneopterin + 3 Orthophosphate (R04620, EC 3.1.3.1). Catalysed by alkaline phosphatase: GBAA_3001, GBAA_4574.
7) 7,8-Dihydroneopterin <=> 6-(Hydroxymethyl)-7,8-dihydropterin. 7,8-Dihydroneopterin <=> Glycolaldehyde + 6-(Hydroxymethyl)-7,8-dihydropterin (R03504, EC 4.1.2.25). Catalysed by 7,8-dihydroneopterin aldolase/epimerase/oxygenase: folB (GBAA_0072).
8) 6-(Hydroxymethyl)-7,8-dihydropterin <=> 6-Hydroxymethyl-7,8-dihydropterin diphosphate. ATP + 6-(Hydroxymethyl)-7,8-dihydropterin <=> AMP + 6-Hydroxymethyl-7,8-dihydropterin diphosphate (R03503, EC 2.7.6.3). Catalysed by 2-amino-4-hydroxy-6-hydroxymethyldihydropteridine diphosphokinase: folK (GBAA_0073).
9) From the product of step 7: 6-(Hydroxymethyl)-7,8-dihydropterin <=> Dihydropteroate. 6-(Hydroxymethyl)-7,8-dihydropterin + 4-Aminobenzoate <=> Dihydropteroate + H2O (R03066, EC 2.5.1.15). Catalysed by dihydropteroate synthase: folP (GBAA_0071).
10) From the product of step 8: 6-Hydroxymethyl-7,8-dihydropterin diphosphate <=> Dihydropteroate. 6-Hydroxymethyl-7,8-dihydropterin diphosphate + 4-Aminobenzoate <=> Diphosphate + Dihydropteroate (R03067, EC 2.5.1.15). Catalysed by dihydropteroate synthase: folP.
11) Dihydropteroate <=> Dihydrofolate. ATP + Dihydropteroate + L-Glutamate <=> ADP + Orthophosphate + Dihydrofolate (R02237, EC 6.3.2.12, 6.3.2.17). Catalysed by dihydrofolate synthase / folylpolyglutamate synthase: folC (GBAA_4689).
12) Dihydrofolate <=> Tetrahydrofolate. Tetrahydrofolate + NAD+ <=> Dihydrofolate + NADH + H+ (R00936, EC 1.5.1.3). Catalysed by dihydrofolate reductase: dfrA (GBAA_2237). Alternatively: Tetrahydrofolate + NADP+ <=> Dihydrofolate + NADPH + H+ (R00939, EC 1.5.1.3). Catalysed by dihydrofolate reductase: dfrA.

Pentose phosphate pathway (Pentose phosphate cycle) (module M00004, complete in this genome):
1) beta-D-Glucose 6-phosphate <=> D-Glucono-1,5-lactone 6-phosphate. beta-D-Glucose 6-phosphate + NADP+ <=> D-Glucono-1,5-lactone 6-phosphate + NADPH + H+ (R02736, EC 1.1.1.363, 1.1.1.49). Catalysed by glucose-6-phosphate 1-dehydrogenase: zwf (GBAA_3433). Alternatively: beta-D-Glucose 6-phosphate + NAD+ <=> D-Glucono-1,5-lactone 6-phosphate + NADH + H+ (R10907, EC 1.1.1.363). Catalysed by glucose-6-phosphate 1-dehydrogenase: zwf.
2) D-Glucono-1,5-lactone 6-phosphate <=> 6-Phospho-D-gluconate. D-Glucono-1,5-lactone 6-phosphate + H2O <=> 6-Phospho-D-gluconate (R02035, EC 3.1.1.31). Catalysed by 6-phosphogluconolactonase: GBAA_3427.
3) 6-Phospho-D-gluconate <=> D-Ribulose 5-phosphate. 6-Phospho-D-gluconate + NADP+ <=> D-Ribulose 5-phosphate + CO2 + NADPH + H+ (R01528, EC 1.1.1.44). Catalysed by 6-phosphogluconate dehydrogenase: yqjI (GBAA_0164), GBAA_3431. Alternatively: 6-Phospho-D-gluconate + NAD+ <=> D-Ribulose 5-phosphate + CO2 + NADH + H+ (R10221, EC 1.1.1.343). Catalysed by 6-phosphogluconate dehydrogenase: yqjI, GBAA_3431.
4) D-Ribulose 5-phosphate <=> D-Xylulose 5-phosphate (R01529, EC 5.1.3.1). Catalysed by ribulose-phosphate 3-epimerase: rpe (GBAA_3998).
5) From the product of step 3: D-Ribulose 5-phosphate <=> D-Ribose 5-phosphate. D-Ribose 5-phosphate <=> D-Ribulose 5-phosphate (R01056, EC 5.3.1.6). Catalysed by ribose 5-phosphate isomerase A: rpiA (GBAA_2791); ribose 5-phosphate isomerase B: GBAA_5560.
6) D-Ribose 5-phosphate + D-Xylulose 5-phosphate <=> Sedoheptulose 7-phosphate + D-Glyceraldehyde 3-phosphate. Sedoheptulose 7-phosphate + D-Glyceraldehyde 3-phosphate <=> D-Ribose 5-phosphate + D-Xylulose 5-phosphate (R01641, EC 2.2.1.1). Catalysed by transketolase: tkt1 (GBAA_3432), tkt2 (GBAA_3744).
7) Sedoheptulose 7-phosphate + D-Glyceraldehyde 3-phosphate <=> D-Erythrose 4-phosphate + D-Fructose 6-phosphate (R08575, EC 2.2.1.2). Catalysed by transaldolase: GBAA_0670, GBAA_3430.
8) D-Erythrose 4-phosphate + D-Xylulose 5-phosphate <=> D-Fructose 6-phosphate + D-Glyceraldehyde 3-phosphate. D-Fructose 6-phosphate + D-Glyceraldehyde 3-phosphate <=> D-Erythrose 4-phosphate + D-Xylulose 5-phosphate (R01067, EC 2.2.1.1). Catalysed by transketolase: tkt1, tkt2.
9) D-Fructose 6-phosphate <=> alpha-D-Glucose 6-phosphate. alpha-D-Glucose 6-phosphate <=> D-Fructose 6-phosphate (R13199, EC 5.3.1.9). Catalysed by glucose-6-phosphate isomerase: pgi (GBAA_5130).
10) alpha-D-Glucose 6-phosphate <=> beta-D-Glucose 6-phosphate (R02739, EC 5.3.1.9). Catalysed by glucose-6-phosphate isomerase: pgi.

Valine/isoleucine biosynthesis, pyruvate => valine / 2-oxobutanoate => isoleucine (module M00019, complete in this genome):
1) Pyruvate <=> (S)-2-Acetolactate. (S)-2-Acetolactate + CO2 <=> 2 Pyruvate (R00226, EC 2.2.1.6). Catalysed by acetolactate synthase I/II/III large subunit: alsS (GBAA_0866), ilvB (GBAA_1417), ilvB2 (GBAA_1850); acetolactate synthase I/III small subunit: ilvN (GBAA_1418).
2) (S)-2-Acetolactate <=> 3-Hydroxy-3-methyl-2-oxobutanoic acid (R05071, EC 1.1.1.86). Catalysed by ketol-acid reductoisomerase: ilvC1 (GBAA_1419), ilvC2 (GBAA_1852).
3) 3-Hydroxy-3-methyl-2-oxobutanoic acid => (R)-2,3-Dihydroxy-3-methylbutanoate. (R)-2,3-Dihydroxy-3-methylbutanoate + NADP+ <=> 3-Hydroxy-3-methyl-2-oxobutanoic acid + NADPH + H+ (R04440, EC 1.1.1.86). Catalysed by ketol-acid reductoisomerase: ilvC1, ilvC2.
* Alternative to steps 2-3: (S)-2-Acetolactate => (R)-2,3-Dihydroxy-3-methylbutanoate. (R)-2,3-Dihydroxy-3-methylbutanoate + NADP+ <=> (S)-2-Acetolactate + NADPH + H+ (R04439, EC 1.1.1.86). Catalysed by ketol-acid reductoisomerase: ilvC1, ilvC2.
4) (R)-2,3-Dihydroxy-3-methylbutanoate <=> 3-Methyl-2-oxobutanoic acid. (R)-2,3-Dihydroxy-3-methylbutanoate <=> 3-Methyl-2-oxobutanoic acid + H2O (R04441, EC 4.2.1.9). Catalysed by dihydroxy-acid dehydratase: ilvD (GBAA_1853).
5) 3-Methyl-2-oxobutanoic acid <=> L-Valine. L-Valine + 2-Oxoglutarate <=> 3-Methyl-2-oxobutanoic acid + L-Glutamate (R01214, EC 2.6.1.42). Catalysed by branched-chain amino acid aminotransferase: ilvE1 (GBAA_1416), ilvE2 (GBAA_1849).
6) New starting compound: 2-Oxobutanoate <=> (S)-2-Aceto-2-hydroxybutanoate. Pyruvate + 2-Oxobutanoate <=> (S)-2-Aceto-2-hydroxybutanoate + CO2 (R08648, EC 2.2.1.6). Catalysed by acetolactate synthase I/II/III large subunit: alsS, ilvB, ilvB2; acetolactate synthase I/III small subunit: ilvN.
7) (S)-2-Aceto-2-hydroxybutanoate <=> (R)-3-Hydroxy-3-methyl-2-oxopentanoate (R05069, EC 1.1.1.86). Catalysed by ketol-acid reductoisomerase: ilvC1, ilvC2.
8) (R)-3-Hydroxy-3-methyl-2-oxopentanoate => (R)-2,3-Dihydroxy-3-methylpentanoate. (R)-2,3-Dihydroxy-3-methylpentanoate + NADP+ <=> (R)-3-Hydroxy-3-methyl-2-oxopentanoate + NADPH + H+ (R05068, EC 1.1.1.86). Catalysed by ketol-acid reductoisomerase: ilvC1, ilvC2.
9) (R)-2,3-Dihydroxy-3-methylpentanoate <=> (S)-3-Methyl-2-oxopentanoic acid. (R)-2,3-Dihydroxy-3-methylpentanoate <=> (S)-3-Methyl-2-oxopentanoic acid + H2O (R05070, EC 4.2.1.9). Catalysed by dihydroxy-acid dehydratase: ilvD.
10) (S)-3-Methyl-2-oxopentanoic acid <=> L-Isoleucine. L-Isoleucine + 2-Oxoglutarate <=> (S)-3-Methyl-2-oxopentanoic acid + L-Glutamate (R02199, EC 2.6.1.42). Catalysed by branched-chain amino acid aminotransferase: ilvE1, ilvE2.

De novo purine biosynthesis, PRPP + glutamine => IMP (module M00048, complete in this genome):
1) 5-Phospho-alpha-D-ribose 1-diphosphate + L-Glutamine <=> 5-Phosphoribosylamine. 5-Phosphoribosylamine + Diphosphate + L-Glutamate <=> L-Glutamine + 5-Phospho-alpha-D-ribose 1-diphosphate + H2O (R01072, EC 2.4.2.14). Catalysed by amidophosphoribosyltransferase: purF (GBAA_0295).
2) 5-Phosphoribosylamine <=> 5'-Phosphoribosylglycinamide. ATP + 5-Phosphoribosylamine + Glycine <=> ADP + Orthophosphate + 5'-Phosphoribosylglycinamide (R04144, EC 6.3.4.13). Catalysed by phosphoribosylamine---glycine ligase: purD (GBAA_0299).
3) 5'-Phosphoribosylglycinamide <=> 5'-Phosphoribosyl-N-formylglycinamide. 10-Formyltetrahydrofolate + 5'-Phosphoribosylglycinamide <=> Tetrahydrofolate + 5'-Phosphoribosyl-N-formylglycinamide (R04325, EC 2.1.2.2). Catalysed by phosphoribosylglycinamide formyltransferase 1: purN (GBAA_0297).
4) 5'-Phosphoribosyl-N-formylglycinamide <=> 2-(Formamido)-N1-(5'-phosphoribosyl)acetamidine. ATP + 5'-Phosphoribosyl-N-formylglycinamide + L-Glutamine + H2O <=> ADP + Orthophosphate + 2-(Formamido)-N1-(5'-phosphoribosyl)acetamidine + L-Glutamate (R04463, EC 6.3.5.3). Catalysed by phosphoribosylformylglycinamidine synthase subunit PurS: GBAA_0292; phosphoribosylformylglycinamidine synthase subunit PurQ / glutaminase: purQ (GBAA_0293); phosphoribosylformylglycinamidine synthase subunit PurL: purL (GBAA_0294).
5) 2-(Formamido)-N1-(5'-phosphoribosyl)acetamidine <=> Aminoimidazole ribotide. ATP + 2-(Formamido)-N1-(5'-phosphoribosyl)acetamidine <=> ADP + Orthophosphate + Aminoimidazole ribotide (R04208, EC 6.3.3.1). Catalysed by phosphoribosylformylglycinamidine cyclo-ligase: purM (GBAA_0296).
6) Aminoimidazole ribotide <=> 5-Carboxyamino-1-(5-phospho-D-ribosyl)imidazole. ATP + Aminoimidazole ribotide + HCO3- <=> ADP + Orthophosphate + 5-Carboxyamino-1-(5-phospho-D-ribosyl)imidazole (R07404, EC 6.3.4.18). Catalysed by 5-(carboxyamino)imidazole ribonucleotide synthase: purK (GBAA_0289).
7) 5-Carboxyamino-1-(5-phospho-D-ribosyl)imidazole <=> 1-(5-Phospho-D-ribosyl)-5-amino-4-imidazolecarboxylate (R07405, EC 5.4.99.18). Catalysed by 5-(carboxyamino)imidazole ribonucleotide mutase: purE (GBAA_0288).
8) 1-(5-Phospho-D-ribosyl)-5-amino-4-imidazolecarboxylate <=> 1-(5'-Phosphoribosyl)-5-amino-4-(N-succinocarboxamide)-imidazole. ATP + 1-(5-Phospho-D-ribosyl)-5-amino-4-imidazolecarboxylate + L-Aspartate <=> ADP + Orthophosphate + 1-(5'-Phosphoribosyl)-5-amino-4-(N-succinocarboxamide)-imidazole (R04591, EC 6.3.2.6). Catalysed by phosphoribosylaminoimidazole-succinocarboxamide synthase: purC (GBAA_0291).
9) 1-(5'-Phosphoribosyl)-5-amino-4-(N-succinocarboxamide)-imidazole <=> 1-(5'-Phosphoribosyl)-5-amino-4-imidazolecarboxamide. 1-(5'-Phosphoribosyl)-5-amino-4-(N-succinocarboxamide)-imidazole <=> Fumarate + 1-(5'-Phosphoribosyl)-5-amino-4-imidazolecarboxamide (R04559, EC 4.3.2.2). Catalysed by adenylosuccinate lyase: purB (GBAA_0290).
10) 1-(5'-Phosphoribosyl)-5-amino-4-imidazolecarboxamide <=> 1-(5'-Phosphoribosyl)-5-formamido-4-imidazolecarboxamide. 10-Formyltetrahydrofolate + 1-(5'-Phosphoribosyl)-5-amino-4-imidazolecarboxamide <=> Tetrahydrofolate + 1-(5'-Phosphoribosyl)-5-formamido-4-imidazolecarboxamide (R04560, EC 2.1.2.3). Catalysed by phosphoribosylaminoimidazolecarboxamide formyltransferase / IMP cyclohydrolase: purH (GBAA_0298).
11) 1-(5'-Phosphoribosyl)-5-formamido-4-imidazolecarboxamide <=> IMP. IMP + H2O <=> 1-(5'-Phosphoribosyl)-5-formamido-4-imidazolecarboxamide (R01127, EC 3.5.4.10). Catalysed by phosphoribosylaminoimidazolecarboxamide formyltransferase / IMP cyclohydrolase: purH.

Methionine salvage pathway (module M00034, complete in this genome):
1) L-Methionine <=> S-Adenosyl-L-methionine. Orthophosphate + Diphosphate + S-Adenosyl-L-methionine <=> ATP + L-Methionine + H2O (R00177, EC 2.5.1.6). Catalysed by S-adenosylmethionine synthetase: metK (GBAA_5017).
2) S-Adenosyl-L-methionine <=> S-Adenosylmethioninamine. S-Adenosyl-L-methionine + H+ <=> S-Adenosylmethioninamine + CO2 (R00178, EC 4.1.1.50). Catalysed by S-adenosylmethionine decarboxylase: speD1 (GBAA_4825), speD2 (GBAA_5446).
3) S-Adenosylmethioninamine <=> 5'-Methylthioadenosine. S-Adenosylmethioninamine + Putrescine <=> 5'-Methylthioadenosine + Spermidine (R01920, EC 2.5.1.16). Catalysed by spermidine synthase: GBAA_5445, speE (GBAA_5619).
4) 5'-Methylthioadenosine <=> 5-Methylthio-D-ribose. 5'-Methylthioadenosine + H2O <=> Adenine + 5-Methylthio-D-ribose (R01401, EC 3.2.2.9). Catalysed by adenosylhomocysteine nucleosidase: GBAA_2564, GBAA_2866, GBAA_4602.
5) 5-Methylthio-D-ribose <=> S-Methyl-5-thio-D-ribose 1-phosphate. ATP + 5-Methylthio-D-ribose <=> ADP + S-Methyl-5-thio-D-ribose 1-phosphate (R04143, EC 2.7.1.100). Catalysed by 5-methylthioribose kinase: GBAA_0346, GBAA_4252.
* Alternative to steps 4-5: 5'-Methylthioadenosine <=> S-Methyl-5-thio-D-ribose 1-phosphate. 5'-Methylthioadenosine + Orthophosphate <=> Adenine + S-Methyl-5-thio-D-ribose 1-phosphate (R01402, EC 2.4.2.28). Catalysed by purine-nucleoside/S-methyl-5'-thioadenosine phosphorylase / adenosine deaminase: GBAA_4040.
6) S-Methyl-5-thio-D-ribose 1-phosphate <=> S-Methyl-5-thio-D-ribulose 1-phosphate (R04420, EC 5.3.1.23). Catalysed by methylthioribose-1-phosphate isomerase: GBAA_0347, GBAA_4251.
7) S-Methyl-5-thio-D-ribulose 1-phosphate <=> 2,3-Diketo-5-methylthiopentyl-1-phosphate. S-Methyl-5-thio-D-ribulose 1-phosphate <=> 2,3-Diketo-5-methylthiopentyl-1-phosphate + H2O (R07392, EC 4.2.1.109). Catalysed by methylthioribulose-1-phosphate dehydratase: GBAA_4257.
8) 2,3-Diketo-5-methylthiopentyl-1-phosphate <=> 2-Hydroxy-3-keto-5-methylthiopentenyl-1-phosphate (R07393, EC 5.3.2.5). Catalysed by 2,3-diketo-5-methylthiopentyl-1-phosphate enolase: mtnW (GBAA_4255).
9) 2-Hydroxy-3-keto-5-methylthiopentenyl-1-phosphate <=> 1,2-Dihydroxy-5-(methylthio)pent-1-en-3-one. 2-Hydroxy-3-keto-5-methylthiopentenyl-1-phosphate + H2O <=> 1,2-Dihydroxy-5-(methylthio)pent-1-en-3-one + Orthophosphate (R07394, EC 3.1.3.87). Catalysed by 2-hydroxy-3-keto-5-methylthiopentenyl-1-phosphate phosphatase: mtnX (GBAA_4256).
10) 1,2-Dihydroxy-5-(methylthio)pent-1-en-3-one <=> 4-Methylthio-2-oxobutanoic acid. 1,2-Dihydroxy-5-(methylthio)pent-1-en-3-one + Oxygen <=> 4-Methylthio-2-oxobutanoic acid + Formate (R07364, EC 1.13.11.54). Catalysed by 1,2-dihydroxy-3-keto-5-methylthiopentene dioxygenase: GBAA_4258.
11) 4-Methylthio-2-oxobutanoic acid => L-Methionine. L-Glutamine + 4-Methylthio-2-oxobutanoic acid <=> 2-Oxoglutaramate + L-Methionine (R12507, EC 2.6.1.117). Catalysed by L-glutamine---4-(methylsulfanyl)-2-oxobutanoate aminotransferase: GBAA_4254.

Glycolysis (Embden-Meyerhof pathway), glucose => pyruvate (module M00001, complete in this genome):
1) alpha-D-Glucose <=> alpha-D-Glucose 6-phosphate. ATP + alpha-D-Glucose <=> ADP + alpha-D-Glucose 6-phosphate (R01786, EC 2.7.1.2). Catalysed by glucokinase: glcK (GBAA_4487).
2) alpha-D-Glucose 6-phosphate <=> D-Fructose 6-phosphate. Reaction R13199 (pgi), as in step 9 of module M00004.
3) D-Fructose 6-phosphate <=> D-Fructose 1,6-bisphosphate. ATP + D-Fructose 6-phosphate <=> ADP + D-Fructose 1,6-bisphosphate (R00756, EC 2.7.1.11). Catalysed by 6-phosphofructokinase 1: pfkA (GBAA_4844).
4) D-Fructose 1,6-bisphosphate <=> Glycerone phosphate + D-Glyceraldehyde 3-phosphate (R01068, EC 4.1.2.13). Catalysed by fructose-bisphosphate aldolase, class II: fba1 (GBAA_2516), fba2 (GBAA_5580).
